Glycerophospholipid metabolism in Neisseria meningitidis LNP21362
Subsystem of 1386087.3 (emmamglass/PATHGENN), a genome-scale metabolic model of Neisseria meningitidis LNP21362. It holds 19 reactions and 13 genes.
The model file names no subsystems; reactions are grouped by the subsystem or pathway that their identifiers have in BiGG, VMH, KEGG or MetaCyc, so a group may be only a fragment of its pathway.
The model names genes by KEGG entries, such as nme:NMB0386. These are probably homologs, not this organism's own genes.

1. Phosphatidylglycerophosphate phosphohydrolase, EC 3.1.3.27
   Phosphatidylglycerophosphate + H2O <=> Phosphatidylglycerol + Phosphate  (cytosol)
   Genes: nme:NMB0386

2. cardiolipin synthase, EC 2.7.8.-
   2 Phosphatidylglycerol <=> Glycerol + Cardiolipin  (cytosol)
   Genes: poa:CW731_04880 or xph:XppCFBP6546_13635

3. Cdp-Diacylglycerol:Phosphatidylglycerol 3-Phosphatidyltransferase, EC 2.7.8.-
   CDP-diacylglycerol + Phosphatidylglycerol <=> Cardiolipin + CMP + H+  (cytosol)
   Genes: nmh:NMBH4476_0636

4. Phosphatidylglycerol cholinephosphohydrolase, EC 3.1.4.3
   Phosphatidylglycerol + H2O <=> H+ + Glycerol-3-phosphate + 1,2-Diacyl-sn-glycerol  (cytosol)

5. 1.1.1.8-RXN, EC 1.1.1.94
   Glycerol-3-phosphate + NAD <=> NADH + H+ + Glycerone-phosphate  (cytosol)
   Genes: nme:NMB2060

6. Glycerol-3-Phosphate Dehydrogenase (Nad(P)+)-(Nadp), EC 1.1.1.94
   NADP + Glycerol-3-phosphate <=> NADPH + H+ + Glycerone-phosphate  (cytosol)
   Genes: nme:NMB2060

7. Phosphatidylcholine 2-acylhydrolase, EC 3.1.1.4
   Lecithin + H2O <=> 2-Lysolecithin + Fatty acid + H+  (cytosol)
   Genes: nmw:NMAA_1476

8. 2-Lysophosphatidylcholine Acylhydrolase, EC 3.1.1.5
   H2O + 2-Lysolecithin <=> Carboxylic acid + H+ + Glycerophosphocholine  (cytosol)
   Genes: aym:YM304_37040

9. Phosphatidylserine 1-acylhydrolase, EC 3.1.1.32
   H2O + ps_BS <=> 2-Acyl-sn-glycero-3-phosphoserine + Carboxylic acid + H+  (cytosol)
   Genes: nmw:NMAA_1476

10. Phosphatidylethanolamine 2-acylhydrolase, EC 3.1.1.4
   Phosphatidylethanolamine + H2O <=> L-2-Lysophosphatidylethanolamine + Carboxylic acid + H+  (cytosol)
   Genes: nmw:NMAA_1476

11. Phosphatidylethanolamine 1-acylhydrolase, EC 3.1.1.32
   H2O + Phosphatidylethanolamine <=> L-1-Lysophosphatidylethanolamine + Carboxylic acid + H+  (cytosol)
   Genes: nmw:NMAA_1476

12. L-2-Lysophosphatidylethanolamine aldehydohydrolase, EC 3.1.1.5
   L-1-Lysophosphatidylethanolamine + H2O <=> Glycerophosphoethanolamine + Carboxylic acid + H+  (cytosol)
   Genes: aym:YM304_37040

13. 1-Acyl-sn-glycero-3-phosphoethanolamine aldehydohydrolase, EC 3.1.1.5
   H2O + L-2-Lysophosphatidylethanolamine <=> Carboxylic acid + H+ + Glycerophosphoethanolamine  (cytosol)
   Genes: aym:YM304_37040

14. 2-Acyl-sn-glycero-3-phosphocholine acylhydrolase, EC 3.1.1.5
   H2O + 3-Lysolecithin <=> Glycerophosphocholine + H+ + Fatty acid  (cytosol)
   Genes: aym:YM304_37040

15. Phosphatidylcholine 1-acylhydrolase, EC 3.1.1.32
   H2O + Lecithin <=> 3-Lysolecithin + H+ + Fatty acid  (cytosol)
   Genes: nmw:NMAA_1476

16. Phsophatidyl-L-serine carboxy-lyase, EC 4.1.1.65
   H+ + ps_BS <=> CO2 + Phosphatidylethanolamine  (cytosol)
   Genes: lbl:LBL_1850 or nme:NMB0963 or lbj:LBJ_1632

17. CTP:phosphatidate cytidyltransferase, EC 2.7.7.41
   CTP + 1,2-diacyl-sn-glycerol 3-phosphate <=> PPi + CDP-diacylglycerol  (cytosol)
   Genes: nme:NMB0185

18. S-adenosylmethionine:diacylglycerylhomoserine N-methyltransferase (diacylglyceryl-N,N,N-trimethylhomoserine-forming)
   DGHS + 3 S-Adenosyl-L-methionine <=> DGTS + 3 S-Adenosyl-homocysteine + 3 H+  (cytosol)
   Genes: aak:AA2016_2790

19. Ethanolamine Ammonia-Lyase (Acetaldehyde-Forming), EC 4.3.1.7
   Aminoethanol => NH3 + Acetaldehyde  (cytosol)
   Genes: tjr:TherJR_0036

Genes: nme:NMB0386, nmw:NMAA_1476, lbl:LBL_1850, nme:NMB0963, lbj:LBJ_1632, poa:CW731_04880, xph:XppCFBP6546_13635, nme:NMB2060, aym:YM304_37040, nmh:NMBH4476_0636, nme:NMB0185, aak:AA2016_2790, tjr:TherJR_0036